One subsystem of Path2Models BMID000000140605, a genome-scale metabolic model of Legionella pneumophila (strain Paris): 1 reaction and 1 gene.
The model assigns no subsystems; reactions are grouped by the KEGG pathway of their KEGG reaction, so a group may be only a fragment of its pathway. Arrows are two-way because the pipeline did not curate directions.

1. ATP:D-glucose 6-phosphotransferase, EC 2.7.1.1, 2.7.1.2
   H(+) + beta-D-glucose 6-phosphate(2-) + ADP <-> ATP + D-glucopyranose  (intracellular)
   Genes: lpp0486

Subsystem: Butirosin and neomycin biosynthesis